Pentose phosphate pathway in Limosilactobacillus fermentum MTCC 8711
Subsystem of Lactobacillus fermentum MTCC 8711 (Tjmoutinho/Lactobacillus), a genome-scale metabolic model of Limosilactobacillus fermentum MTCC 8711. It holds 15 reactions and 25 genes.
The model file names no subsystems; reactions are grouped by the subsystem or pathway that their identifiers have in BiGG, VMH, KEGG or MetaCyc, so a group may be only a fragment of its pathway.

reaction | equation | compartment | EC | gene rule | PMID
rxn00772_c: ATP:D-ribose 5-phosphotransferase | ATP + D-Ribose <-> ADP + H+ + ribose-5-phosphate | cytosol | 2.7.1.15 | 1366052_._3_._peg_._2721 or 1366052_._3_._peg_._2790 or 1366052_._3_._peg_._2794 or 1366052_._3_._peg_._3104 | -
rxn00770_c: ATP:D-ribose-5-phosphate diphosphotransferase | ATP + ribose-5-phosphate <-> AMP + H+ + PRPP | cytosol | 2.7.6.1 | 1366052_._3_._peg_._1154 or 1366052_._3_._peg_._628 | -
rxn01200_c: Sedoheptulose-7-phosphate:D-glyceraldehyde-3-phosphate glycolaldehyde transferase | Glyceraldehyde3-phosphate + Sedoheptulose7-phosphate <-> ribose-5-phosphate + D-Xylulose5-phosphate | cytosol | 2.2.1.1 | 1366052_._3_._peg_._2761 or 1366052_._3_._peg_._2762 or 1366052_._3_._peg_._2769 | -
rxn00778_c: D-Ribose 1,5-phosphomutase | Ribose 1-phosphate <-> ribose-5-phosphate | cytosol | 5.4.2.2, 5.4.2.7 | 1366052_._3_._peg_._400 | -
rxn01116_c: D-Ribulose-5-phosphate 3-epimerase | D-Ribulose5-phosphate <-> D-Xylulose5-phosphate | cytosol | 5.1.3.1 | 1366052_._3_._peg_._2102 or 1366052_._3_._peg_._490 | -
rxn01187_c: D-Xylulose 5-phosphate D-glyceraldehyde-3-phosphate-lyase (adding phosphate; acetyl-phosphate-forming) | Phosphate + D-Xylulose5-phosphate -> H2O + Glyceraldehyde3-phosphate + Acetylphosphate | cytosol | 4.1.2.22, 4.1.2.9 | 1366052_._3_._peg_._2801 | -
rxn01333_c: sedoheptulose-7-phosphate:D-glyceraldehyde-3-phosphate glyceronetransferase | Glyceraldehyde3-phosphate + Sedoheptulose7-phosphate <-> D-fructose-6-phosphate + D-Erythrose4-phosphate | cytosol | 2.2.1.2 | 1366052_._3_._peg_._2763 | -
rxn00784_c: 2-deoxy-D-ribose-5-phosphate acetaldehyde-lyase (D-glyceraldehyde-3-phosphate-forming) | deoxyribose-5-phosphate <-> Acetaldehyde + Glyceraldehyde3-phosphate | cytosol | 4.1.2.4 | 1366052_._3_._peg_._2792 | -
rxn01123_c: ATP:2-dehydro-3-deoxy-D-gluconate 6-phosphotransferase | ATP + 2-keto-3-deoxygluconate <-> ADP + H+ + 2-Keto-3-deoxy-6-phosphogluconate | cytosol | 2.7.1.178, 2.7.1.45 | 1366052_._3_._peg_._1471 or 1366052_._3_._peg_._1473 | -
rxn08647_c: ATP:(R)-glycerate 2-phosphotransferase | ATP + Glycerate <-> ADP + H+ + 2-Phospho-D-glycerate | cytosol | 2.7.1.-, 2.7.1.165, 2.7.1.31 | 1366052_._3_._peg_._1671 or 1366052_._3_._peg_._1672 | -
rxn01987_c: Deoxyribokinase | ADP + H+ + deoxyribose-5-phosphate <-> ATP + Thyminose | cytosol | 2.7.1.15 | 1366052_._3_._peg_._2721 or 1366052_._3_._peg_._2790 or 1366052_._3_._peg_._2794 or 1366052_._3_._peg_._3104 | -
rxn01275_c: ATP:D-Gluconate 6-phosphotransferase | ATP + GLCN <-> ADP + H+ + 6-Phospho-D-gluconate | cytosol | 2.7.1.12 | 1366052_._3_._peg_._1843 or 1366052_._3_._peg_._1843 | -
rxn01115_c: 6-Phospho-D-gluconate:NADP+ 2-oxidoreductase (decarboxylating) | NADP + 6-Phospho-D-gluconate -> NADPH + CO2 + D-Ribulose5-phosphate | cytosol | 1.1.1.351, 1.1.1.44 | 1366052_._3_._peg_._2817 | -
rxn01975_c: beta-D-Glucose-6-phosphate:NADP+ 1-oxoreductase | NADP + beta-D-Glucose 6-phosphate <-> NADPH + H+ + 6-phospho-D-glucono-1-5-lactone | cytosol | 1.1.1.49 | 1366052_._3_._peg_._2816 | -
rxn01476_c: 6-Phospho-D-glucono-1,5-lactone lactonohydrolase | H2O + 6-phospho-D-glucono-1-5-lactone -> H+ + 6-Phospho-D-gluconate | cytosol | 3.1.1.31 | 1366052_._3_._peg_._1118 or 1366052_._3_._peg_._1119 or 1366052_._3_._peg_._2583 | -

Genes: 1366052_._3_._peg_._2721, 1366052_._3_._peg_._2790, 1366052_._3_._peg_._2794, 1366052_._3_._peg_._3104, 1366052_._3_._peg_._1471, 1366052_._3_._peg_._1473, 1366052_._3_._peg_._2102, 1366052_._3_._peg_._490, 1366052_._3_._peg_._1671, 1366052_._3_._peg_._1672, 1366052_._3_._peg_._1118, 1366052_._3_._peg_._1119, 1366052_._3_._peg_._2583, 1366052_._3_._peg_._2763, 1366052_._3_._peg_._2792, 1366052_._3_._peg_._1154, 1366052_._3_._peg_._628, 1366052_._3_._peg_._2817, 1366052_._3_._peg_._2801, 1366052_._3_._peg_._2761, 1366052_._3_._peg_._2762, 1366052_._3_._peg_._2769, 1366052_._3_._peg_._1843, 1366052_._3_._peg_._2816, 1366052_._3_._peg_._400